Pathway: Novobiocin biosynthesis - Brucella abortus NCTC 10505
KEGG pathway babc00401
Organism: Brucella abortus NCTC 10505 (Prokaryotes > Bacteria > Alphaproteobacteria > Brucella)
The steps and any description are KEGG's general ones. This genome's genes are matched to them by orthology.
Class: Metabolism > Biosynthesis of other secondary metabolites

Reactions
  L-Tyrosine <=> 3-(4-Hydroxyphenyl)pyruvate. L-Tyrosine + 2-Oxoglutarate <=> 3-(4-Hydroxyphenyl)pyruvate + L-Glutamate (R00734, EC 2.6.1.1, 2.6.1.9). Catalysed by aspartate aminotransferase: DO78_1378; histidinol-phosphate aminotransferase: hisC (DO78_1827), DO78_566.
  Prephenate => 3-(4-Hydroxyphenyl)pyruvate. Prephenate + NAD+ <=> 3-(4-Hydroxyphenyl)pyruvate + CO2 + NADH + H+ (R01728, EC 1.3.1.12). Catalysed by cyclohexadieny/prephenate dehydrogenase: DO78_1829.
